# C5-Branched dibasic acid metabolism - Acidovorax sp. 1608163
KEGG pathway acio00660
Organism: Acidovorax sp. 1608163 (Prokaryotes > Bacteria > Betaproteobacteria > Acidovorax)
Projected from a reference pathway through KEGG orthologs, so not all of it need apply to this organism.
Only part of this genome's gene assignments is listed here.
Class: Metabolism > Carbohydrate metabolism

[Isoleucine biosynthesis, pyruvate => 2-oxobutanoate (module M00535, partly present)]
Step 1: Pyruvate => (R)-2-Methylmalate. Reaction R07399.
Step 2: (R)-2-Methylmalate <=> 2-Methylmaleate. (R)-2-Methylmalate <=> 2-Methylmaleate + H2O (R03896, EC 4.2.1.35). Catalysed by 3-isopropylmalate/(R)-2-methylmalate dehydratase large subunit: leuC (EAG14_06805), leuC (EAG14_16460); 3-isopropylmalate/(R)-2-methylmalate dehydratase small subunit: leuD (EAG14_06810), leuD (EAG14_16470).
Step 3: 2-Methylmaleate <=> D-erythro-3-Methylmalate. 2-Methylmaleate + H2O <=> D-erythro-3-Methylmalate (R03898, EC 4.2.1.35). Catalysed by 3-isopropylmalate/(R)-2-methylmalate dehydratase large subunit: leuC; 3-isopropylmalate/(R)-2-methylmalate dehydratase small subunit: leuD.
Step 4: D-erythro-3-Methylmalate <=> 2-Oxobutanoate. 2-Oxobutanoate + CO2 + NADH + H+ <=> D-erythro-3-Methylmalate + NAD+ (R00994, EC 1.1.1.85). Catalysed by 3-isopropylmalate dehydrogenase: leuB (EAG14_16475).

[Further reactions]
  Pyruvate => Parapyruvate. Parapyruvate <=> 2 Pyruvate (R00008, EC 4.1.3.17). Catalysed by 4-hydroxy-4-methyl-2-oxoglutarate aldolase: ligK (EAG14_01235), EAG14_03525.
  Pyruvate => (S)-2-Acetolactate. (S)-2-Acetolactate + CO2 <=> 2 Pyruvate (R00226, EC 2.2.1.6). Catalysed by acetolactate synthase I/II/III large subunit: EAG14_08655, EAG14_16775; acetolactate synthase I/III small subunit: ilvN (EAG14_08660).
  Itaconate <=> Itaconyl-CoA. ATP + Itaconate + CoA <=> ADP + Orthophosphate + Itaconyl-CoA (R02404, EC 6.2.1.5). Catalysed by succinyl-CoA synthetase alpha subunit: sucD (EAG14_22445); succinyl-CoA synthetase beta subunit: EAG14_22440.
